One subsystem of AGORA2 Salmonella enterica subsp enterica serovar Newport str SL317, a genome-scale metabolic model of Salmonella enterica subsp enterica serovar Newport str SL317, version 2.01: 48 reactions and 41 genes.

1. alcophosphamide:NAD+ oxidoreductase
   Aldophosphamide + H+ + NADH <-> Alcophosphamide + NAD+  (cytosol)
   Genes: WP_000152557.1 or SNSL317_RS10275 or WP_000864928.1 or SNSL317_RS23670 or SNSL317_RS16685 or SNSL317_RS09395

2. 2-carboxybenzaldehyde dehydrogenase
   H2O + NAD+ + o-Formylbenzoic acid <-> 2 H+ + NADH + Phthalate  (cytosol)
   Genes: WP_000799940.1 or SNSL317_RS18845 or WP_001289138.1

3. 2-Hydroxy-6-oxo-6-(2-carboxyphenyl)-hexa-2,4-dienoate hydrolase
   2-Hydroxy-6-oxo-6-(2-carboxyphenyl)-hexa-2,4-dienoate + H2O <-> H+ + 2-Oxopent-4-enoate + Phthalate  (cytosol)
   Genes: SNSL317_RS23295

4. 2-Hydroxy-6-oxo-(2-aminophenyl)-hexa-2,4-dienoate benzoylhydrolase
   2-Hydroxy-6-oxo-(2-aminophenyl)-hexa-2,4-dienoate + H2O <-> anthranilate + H+ + 2-Oxopent-4-enoate  (cytosol)
   Genes: SNSL317_RS23295

5. 2-Hydroxy-6-oxo-octa-2,4-dienoate acylhydrolase
   2-Hydroxy-6-oxo-octa-2,4-dienoate + H2O <-> H+ + 2-Oxopent-4-enoate + Propionate  (cytosol)
   Genes: SNSL317_RS23295

6. 2-chloro-2,5-dihydro-5-oxofuran-2-acetate lyase
   H+ + 2,3,5-Trichloro-cis,cis-muconate <-> Hydrochloric Acid + 2,5-Dichloro-carboxymethylenebut-2-en-4-olide  (cytosol)
   Genes: WP_001129708.1

7. 3-Chloro-cis,cis-muconate cycloisomerisation
   3-Chloro-cis,cis-muconate + H+ <-> Hydrochloric Acid + 4-Carboxymethylenebut-2-en-4-olide  (cytosol)
   Genes: WP_001129708.1

8. 2,5-Dichloro-cis,cis-muconate synthase
   Hydrochloric Acid + trans-2-Chlorodienelactone <-> 2,5-Dichloro-cis,cis-muconate + H+  (cytosol)
   Genes: WP_001129708.1

9. Dichloromethane chloride-lyase (chloride-hydrolysing)
   Dichloromethane + H2O <-> 2 Hydrochloric Acid + formaldehyde  (cytosol)
   Genes: SNSL317_RS28260 or SNSL317_RS12670 or WP_000281718.1

10. formaldehyde:NAD+ oxidoreductase (mycothiol-formylating)
   formaldehyde + Mycothiol + NAD+ <-> H+ + NADH + S-Formylmycothiol  (cytosol)
   Genes: WP_000799940.1 or SNSL317_RS18845 or WP_001289138.1

11. Cyclohexylamine:oxygen oxidoreductase (deaminating)
   Cyclohexylamine + H2O + O2 -> Cyclohexanone + Hydrogen peroxide + Ammonium  (cytosol)
   Genes: WP_000989186.1 or SNSL317_RS29910

12. cyclohexane-1,2-dione acylhydrolase (decyclizing)
   6-Oxohexanoate + H+ <-> Cyclohexan-1,2-dione + H2O  (cytosol)
   Genes: SNSL317_RS22550

13. Cyanohydrin benzaldehyde-lyase
   Cyanohydrin <-> hydrogen cyanide + Ketone  (cytosol)
   Genes: WP_001186147.1

14. cis-2-Chloro-4-carboxymethylenebut-2-en-1,4-olide cis-trans-isomerase
   cis-2-Chlorodienelactone <-> trans-2-Chlorodienelactone  (cytosol)
   Genes: SNSL317_RS22555

15. cis-3-Chloro-2-propene-1-ol:NAD+ oxidoreductase
   cis-3-Chloro-2-propene-1-ol + NAD+ <-> cis-3-Chloroallyl aldehyde + H+ + NADH  (cytosol)
   Genes: SNSL317_RS23670 or WP_000864928.1 or WP_000152557.1 or SNSL317_RS10275 or SNSL317_RS09395 or SNSL317_RS16685

16. Cephalosporin-C acetylhdrolase
   Cephalosporin C + H2O <-> Acetate + Deacetylcephalosporin C + H+  (cytosol)
   Genes: WP_000213959.1

17. 2,2-Dialkylglycine carboxylyase(amino-transferring)
   2,2-Dialkylglycine + 2 H+ + Pyruvate <-> L-alanine + CO2 + Dialkyl ketone  (cytosol)
   Genes: WP_000780208.1

18. Malonyl-CoA:3,4-dichloroaniline N-malonyltransferase
   3,4-Dichloroaniline + Malonyl-CoA <-> N-(3,4-Dichlorophenyl)-malonamate + CoA  (cytosol)
   Genes: SNSL317_RS10205 or WP_000200321.1

19. 5,6-dihydro-5-fluorouracil amidohydrolase
   5,6-Dihydro-5-fluorouracil + H2O <-> alpha-Fluoro-beta-ureidopropionic acid + H+  (cytosol)
   Genes: SNSL317_RS25030

20. 5-deoxy-5-fluorocytidine aminohydrolase
   5-Deoxy-5-fluorocytidine + H2O + H+ <-> 5-Deoxy-5-fluorouridine + Ammonium  (cytosol)
   Genes: SNSL317_RS20655

21. N-Formimino-L-aspartate iminohydrolase
   H2O + N-Formimino-L-aspartate <-> N-Formyl-L-aspartate + Ammonium  (cytosol)
   Genes: SNSL317_RS20580

22. ATP:5-fluorodeoxyuridine 5-phosphotransferase
   5-Fluorodeoxyuridine + ATP <-> 5-Fluorodeoxyuridine monophosphate + ADP  (cytosol)
   Genes: WP_001173663.1

23. 5-fluoromuconolactone lyase (decyclizing)
   2-Fluoro-cis,cis-muconate + H+ <-> 5-Fluoromuconolactone  (cytosol)
   Genes: WP_001129708.1

24. ATP:5-fluorouridine 5-phosphotransferase
   5-Fluorouridine + ATP <-> 5-Fluorouridine monophosphate + ADP  (cytosol)
   Genes: WP_000806780.1 or SNSL317_RS13735

25. 5-fluorouridine monophosphate:diphosphate phospho-alpha-D-ribosyl-transferase
   5-Fluorouracil + H+ + 5-Phospho-alpha-D-ribose 1-diphosphate <-> 5-Fluorouridine monophosphate + Diphosphate  (cytosol)
   Genes: SNSL317_RS21720 or WP_000334205.1

26. ATP:guanidinoethyyl-methyl-phosphate phosphotransferase
   ATP + Guanidinoethyl methyl phosphate <-> ADP + H+ + N-Phosphoguanidinoethyl methyl phosphate  (cytosol)
   Genes: WP_000529555.1 or SNSL317_RS24905

27. Trichloroethanol:NAD+ Oxidoreductase, EC 1.1.1.1
   Chloral Hydrate + H+ + NADH -> Trichloroethanol + H2O + NAD+  (cytosol)
   Genes: SNSL317_RS09395 or SNSL317_RS16685 or WP_000864928.1 or SNSL317_RS23670 or WP_000152557.1 or SNSL317_RS10275
   KEGG R07105

28. 4-Hydroxymethylsalicylaldehyde: NAD+ Oxidoreductase
   2-Hydroxy-4-hydroxymethyl-benzaldehyde + H2O + NAD+ <-> 4-Hydroxymethylsalicylate + 2 H+ + NADH  (cytosol)
   Genes: WP_001289138.1 or WP_000799940.1 or SNSL317_RS18845

29. 1-Hydroxy-2-naphthaldehyde: NAD+ Oxidoreductase
   1-Hydroxy-2-naphthaldehyde + H2O + NAD+ <-> 1-Hydroxy-2-naphthoate + 2 H+ + NADH  (cytosol)
   Genes: WP_001289138.1 or WP_000799940.1 or SNSL317_RS18845

30. 2-hydroxy-6-oxocyclohexane-1-carbonyl-CoA hydrolase (decyclizing)
   6-Oxo-2-hydroxycyclohexane-1-carboxyl-CoA + H2O <-> 3-Hydroxypimelyl-CoA + H+  (cytosol)
   Genes: WP_000425484.1 or SNSL317_RS22470

31. 6-oxocyclohex-1-ene-1-carbonyl-CoA hydrolase (decyclizing)
   6-Ketoxycyclohex-1-ene-1-carboxyl-CoA + 2 H2O <-> 3-Hydroxypimelyl-CoA + H+  (cytosol)
   Genes: SNSL317_RS23295

32. 4-hydroxy-5-phenyltetrahydro-1,3-oxazin-2-one:NAD+ oxidoreductase
   4-Hydroxy-5-phenyltetrahydro-1,3-oxazin-2-one + NAD+ <-> 5-Phenyl-1,3-oxazinane-2,4-dione + H+ + NADH  (cytosol)
   Genes: SNSL317_RS16685 or SNSL317_RS09395 or WP_000152557.1 or SNSL317_RS10275 or WP_000864928.1 or SNSL317_RS23670

33. 3-Isopropylbut-3-enoyl-CoA thioesterase
   3-Isopropylbut-3-enoyl-CoA + H2O <-> 3-Isopropylbut-3-enoic acid + CoA + 2 H+  (cytosol)
   Genes: SNSL317_RS22470 or WP_000425484.1

34. 4-Isopropenyl-2-oxy-cyclohexanecarboxyl-CoA Hydrolase
   4-Isopropenyl-2-ketocyclohexane-1-carboxyl-CoA + H2O <-> 3-Isopropenylpimelyl-CoA + H+  (cytosol)
   Genes: SNSL317_RS23295

35. 2-Ketocyclohexane-1-carboxyl-CoA Hydrolase
   2-Oxocyclohexane-1-carbonyl-CoA + H2O <-> 2 H+ + Pimeloyl-CoA  (cytosol)
   Genes: WP_000425484.1 or SNSL317_RS22470

36. ATP:5-methyldeoxycytidine-5-phosphate phosphotransferase
   ATP + Deoxy-5-methylcytidylate <-> 5-Methyldeoxycytidine diphosphate + ADP  (cytosol)
   Genes: WP_000224567.1

37. 3-Methylsalicylaldehyde: NAD+ Oxidoreductase
   H2O + 2-Hydroxy-3-methylbenzaldehyde + NAD+ <-> 3-Methylsalicylate + 2 H+ + NADH  (cytosol)
   Genes: SNSL317_RS18845 or WP_000799940.1 or WP_001289138.1

38. 1-Naphthaldehyde: NAD+ Oxidoreductase
   1-Naphthaldehyde + H2O + NAD+ <-> alpha-Naphthoic acid + 2 H+ + NADH  (cytosol)
   Genes: WP_000799940.1 or SNSL317_RS18845 or WP_001289138.1

39. 2-Naphthaldehyde: NAD+ Oxidoreductase
   2-Naphthaldehyde + H2O + NAD+ <-> beta-Naphthoic acid + 2 H+ + NADH  (cytosol)
   Genes: WP_001289138.1 or WP_000799940.1 or SNSL317_RS18845

40. 6-Oxo-2-hydroxy-7-(4-chlorophenyl)-3,8,8-trichloroocta-2E,4E,7E-trienoate hydrolase
   6-Oxo-2-hydroxy-7-(4-chlorophenyl)-3,8,8-trichloroocta-2E,4E,7E- trienoate + H2O <-> 2-(4-Chlorophenyl)-3,3-dichloropropenoate + H+ + 2-Hydroxy-3-chloropenta-2,4-dienoate  (cytosol)
   Genes: SNSL317_RS23295

41. Penicillin hydrolase
   H2O + Penicillin <-> H+ + Penicilloic acid  (cytosol)
   Genes: SNSL317_RS25030

42. Penicillin G Hydrolase
   H2O + Penicillin G -> Benzylpenicilloic acid + H+  (cytosol)
   Genes: SNSL317_RS25030

43. Paraoxon Hydrolase
   H2O + Paraoxon <-> 4-nitrophenolate + Diethylphosphoric acid + H+  (cytosol)
   Genes: WP_001532879.1 or SNSL317_RS20125

44. Parathion Hydrolase
   H2O + Parathion <-> 4-nitrophenolate + Diethylthiophosphoric acid + H+  (cytosol)
   Genes: SNSL317_RS20125 or WP_001532879.1

45. 2-phenyl-1,3-propanediol monocarbamate:NAD+ oxidoreductase
   2-Phenyl-1,3-propanediol monocarbamate + NAD+ <-> 3-Carbamoyl-2-phenylpropionaldehyde + H+ + NADH  (cytosol)
   Genes: SNSL317_RS09395 or SNSL317_RS16685 or WP_000864928.1 or SNSL317_RS23670 or SNSL317_RS10275 or WP_000152557.1

46. trans-3-Chloro-2-propene-1-ol:NAD+ oxidoreductase
   NAD+ + trans-3-Chloro-2-propene-1-ol <-> H+ + NADH + trans-3-Chloroallyl aldehyde  (cytosol)
   Genes: SNSL317_RS16685 or SNSL317_RS09395 or SNSL317_RS10275 or WP_000152557.1 or SNSL317_RS23670 or WP_000864928.1

47. 6-thioinosine 5-monophosphate:NAD+ oxidoreductase
   6-Thioinosine 5-monophosphate + H2O + NAD+ <-> 6-Thioxanthine 5-monophosphate + H+ + NADH  (cytosol)
   Genes: WP_000944174.1

48. ATP:viomycin O-phosphotransferase
   ATP + Viomycin <-> ADP + H+ + O-Phosphoviomycin  (cytosol)
   Genes: WP_000002900.1 or SNSL317_RS25595

Genes: WP_000152557.1, SNSL317_RS10275, WP_000864928.1, SNSL317_RS23670, SNSL317_RS16685, SNSL317_RS09395, WP_000799940.1, SNSL317_RS18845, WP_001289138.1, WP_001129708.1, WP_000989186.1, SNSL317_RS29910, SNSL317_RS22550, WP_001186147.1, SNSL317_RS22555, WP_000213959.1, WP_000780208.1, SNSL317_RS10205, WP_000200321.1, SNSL317_RS28260, SNSL317_RS12670, WP_000281718.1, SNSL317_RS25030, SNSL317_RS20655, SNSL317_RS20580, WP_001173663.1, WP_000806780.1, SNSL317_RS13735, SNSL317_RS21720, WP_000334205.1, WP_000529555.1, SNSL317_RS24905, SNSL317_RS23295, WP_000425484.1, SNSL317_RS22470, WP_000224567.1, WP_001532879.1, SNSL317_RS20125, WP_000944174.1, WP_000002900.1, SNSL317_RS25595

Subsystem: Xenobiotics metabolism